One subsystem of V_parvula (behzadk/ParaGEM), a genome-scale metabolic model of an organism or community that the file does not name: 51 reactions and 21 genes.
The model file names no subsystems; reactions are grouped by the subsystem or pathway that their identifiers have in BiGG, VMH, KEGG or MetaCyc, so a group may be only a fragment of its pathway.

1. 3-deoxy -D-manno-octulosonic -acid 8-phosphate synthase, EC 2.5.1.55
   D-Arabinose 5-phosphate + H2O + Phosphoenolpyruvate -> 3-Deoxy-D-manno-octulosonate 8-phosphate + Phosphate  (cytosol)
   Genes: ACZ24226_1

2. 3-deoxy-manno-octulosonate-8-phosphatase, EC 3.1.3.45
   H2O + 3-Deoxy-D-manno-octulosonate 8-phosphate -> 3-Deoxy-D-manno-2-octulosonate + Phosphate  (cytosol)
   Genes: ACZ24228_1

3. 3-deoxy-manno-octulosonate cytidylyltransferase, EC 2.7.7.38
   CTP + 3-Deoxy-D-manno-2-octulosonate -> CMP-3-deoxy-D-manno-octulosonate + Diphosphate  (cytosol)
   Genes: ACZ24225_1

4. 3-deoxy-D-manno-octulosonic acid transferase, EC 2.4.99.12
   CMP-3-deoxy-D-manno-octulosonate + 2,3,2'3'-Tetrakis(beta-hydroxymyristoyl)-D-glucosaminyl-1,6-beta-D-glucosamine 1,4'-bisphosphate -> CMP + H+ + KDO-lipid IV(A)  (cytosol)
   Genes: ACZ24223_1

5. 3-deoxy-D-manno-octulosonic acid transferase, EC 2.4.99.13
   CMP-3-deoxy-D-manno-octulosonate + KDO-lipid IV(A) -> CMP + H+ + KDO(2)-lipid IV(A)  (cytosol)
   Genes: ACZ24223_1

6. Endotoxin Synthesis (lauroyl transferase), EC 2.3.1.241
   Dodecanoyl-ACP (n-C12:0ACP) + KDO(2)-lipid IV(A) -> Acyl carrier protein + KDO(2)-lipid IV(A) with laurate  (cytosol)
   Genes: ACZ24229_1

7. UDP-N-acetylglucosamine acyltransferase, EC 2.3.1.129
   (R)-3-Hydroxytetradecanoyl-[acyl-carrier protein] + UDP-N-acetyl-D-glucosamine <-> Acyl carrier protein + UDP-3-O-(3-hydroxytetradecanoyl)-N-acetylglucosamine  (cytosol)
   Genes: ACZ24218_1

8. UDP-2-N-acetylglucose-2,3-diamine acyltransferase
   (R)-3-Hydroxytetradecanoyl-[acyl-carrier protein] + UDP-2-N-acetylglucose-2,3-diamine <-> Acyl carrier protein + H+ + UDP-3-N-(3-hydroxytetradecanoyl)-2-N-acetylglucosediamine  (cytosol)
   Genes: ACZ24218_1

9. UDP-3-N-2-N-acetylglucosediamine deacetylase
   H2O + UDP-3-N-(3-hydroxytetradecanoyl)-2-N-acetylglucosediamine -> Acetate + UDP-3-N-(3-hydroxytetradecanoyl)-glucose-2,3-diamine  (cytosol)

10. UDP-3-N-(3-hydroxymyristoyl)glucosediamine 2-N-acyltransferase
   (R)-3-Hydroxytetradecanoyl-[acyl-carrier protein] + UDP-3-N-(3-hydroxytetradecanoyl)-glucose-2,3-diamine -> Acyl carrier protein + H+ + UDP-2,3-bis(3-hydroxytetradecanoyl)glucosediamine  (cytosol)
   Genes: ACZ24214_1

11. Lipid A disaccaride synthase (glucosediaminyl)
   2,3-Bis(3-hydroxytetradecanoyl)-beta-D-glucosediamine 1-phosphate + UDP-2,3-bis(3-hydroxytetradecanoyl)glucosediamine -> H+ + UDP + Lipid A Disaccharide (glucosediaminyl)  (cytosol)
   Genes: ACZ24221_1

12. Tetraacyldisaccharide 4'kinase (glucosediaminyl)
   ATP + Lipid A Disaccharide (glucosediaminyl) -> ADP + H+ + 2,3,2'3'-Tetrakis(beta-hydroxymyristoyl)-D-glucosaminyl-1,6-beta-D-glucosediaminyl 1,4'-bisphosphate  (cytosol)
   Genes: ACZ24224_1

13. 3-deoxy-D-manno-octulosonic acid transferase (glucosediaminyl)
   CMP-3-deoxy-D-manno-octulosonate + 2,3,2'3'-Tetrakis(beta-hydroxymyristoyl)-D-glucosaminyl-1,6-beta-D-glucosediaminyl 1,4'-bisphosphate -> CMP + H+ + KDO-lipid IV(A) (glucosediaminyl)  (cytosol)
   Genes: ACZ24223_1

14. 3-deoxy-D-manno-octulosonic acid transferase (glucosediaminyl)
   CMP-3-deoxy-D-manno-octulosonate + KDO-lipid IV(A) (glucosediaminyl) -> CMP + H+ + KDO(2)-lipid IV(A) (glucosediaminyl)  (cytosol)
   Genes: ACZ24223_1

15. Endotoxin Synthesis (lauroyl transferase) (glucosediaminyl)
   Dodecanoyl-ACP (n-C12:0ACP) + KDO(2)-lipid IV(A) (glucosediaminyl) -> Acyl carrier protein + KDO(2)-lipid IV(A) with laurate (glucosediaminyl)  (cytosol)
   Genes: ACZ24229_1

16. Endotoxin Synthesis (myristoyl transferase) (glucosediaminyl)
   Myristoyl-ACP (n-C14:0ACP) + KDO(2)-lipid IV(A) with laurate (glucosediaminyl) -> Acyl carrier protein + KDO(2)-lipid (A) (glucosediaminyl)  (cytosol)

17. Heptosyltransferase I (LPS core synthesis) (glucosediaminyl)
   ADP-L-glycero-D-manno-heptose + KDO(2)-lipid (A) (glucosediaminyl) -> ADP + H+ + Heptosyl-kdo2-lipidA (glucosediaminyl)  (cytosol)

18. Heptosyltransferase II (LPS core synthesis) (glucosediaminyl)
   ADP-L-glycero-D-manno-heptose + Heptosyl-kdo2-lipidA (glucosediaminyl) -> ADP + H+ + Heptosyl-heptosyl-kdo2-lipidA (glucosediaminyl)  (cytosol)
   Genes: ACZ24441_1

19. Glucosyltransferase (LPS core synthesis) (glucosediamine) (glucosyl-(1->4Hep1)-heptosyl-(1->3)-heptosyl-(1->5)-kdo2-lipidA)
   UDPglucose + Heptosyl-heptosyl-kdo2-lipidA (glucosediaminyl) -> H+ + UDP + Glucosyl-heptosyl-heptosyl-kdo2-lipidA (glucosediamine)  (cytosol)
   Genes: ACZ23706_1

20. Heptosyltransferase (LPS core synthesis) (glucosediamine) (heptosyl-(1->3Hep2)-glucosyl-(1->4Hep1)-heptosyl-(1->3)-heptosyl-(1->5)-kdo2-lipidA)
   ADP-L-glycero-D-manno-heptose + Glucosyl-heptosyl-heptosyl-kdo2-lipidA (glucosediamine) -> ADP + H+ + Heptosyl-glucosyl-heptosyl-heptosyl-kdo2-lipidA (glucosediamine)  (cytosol)

21. Geobacter metallireucens modelified lipid A transport via ABC system (periplasm)
   ATP [cytosol] + H2O [cytosol] + Heptosyl-glucosyl-heptosyl-heptosyl-kdo2-lipidA (glucosediamine) [cytosol] -> ADP [cytosol] + H+ [cytosol] + Phosphate [cytosol] + Heptosyl-glucosyl-heptosyl-heptosyl-kdo2-lipidA (glucosediamine) [periplasm]
   Genes: ACZ24222_1

22. 4-amino-4-deoxy-L-arabinotransferase (LPS lipid A modification, periplasmic face of membrane))
   Undecaprenyl phosphate-4-amino-4-deoxy-L-arabinose + Heptosyl-glucosyl-heptosyl-heptosyl-kdo2-lipidA (glucosediamine) -> Undecaprenyl phosphate + 4-Amino-4-deoxy-L-arabinose modified core oligosaccharide lipid A (G. metallireducens, variant 2)  (periplasm)
   Genes: ACZ25367_1

23. G. metallireducens core lipid A transport via ABC system (periplasm to extracellular)
   ATP [cytosol] + H2O [cytosol] + 4-Amino-4-deoxy-L-arabinose modified core oligosaccharide lipid A (G. metallireducens, variant 2) [periplasm] -> ADP [cytosol] + H+ [cytosol] + Phosphate [cytosol] + 4-Amino-4-deoxy-L-arabinose modified core oligosaccharide lipid A (G. metallireducens, variant 2) [extracellular space]

24. Undecaprenyl phosphate transport (cytoplasm to periplasm)
   Undecaprenyl phosphate [periplasm] -> Undecaprenyl phosphate [cytosol]

25. UDP-N-2,N-3-di-(3-hydroxyacyl)glucosediamine pyrophosphatase
   H2O + UDP-2,3-bis(3-hydroxytetradecanoyl)glucosediamine -> 2 H+ + UMP + 2,3-Bis(3-hydroxytetradecanoyl)-beta-D-glucosediamine 1-phosphate  (cytosol)

26. UDP-3-O-acetylglucosamine deacetylase, EC 3.5.1.108
   H2O + UDP-3-O-(3-hydroxytetradecanoyl)-N-acetylglucosamine -> Acetate + UDP-3-O-(3-hydroxytetradecanoyl)-D-glucosamine  (cytosol)
   Genes: ACZ24216_1

27. UDP-3-O-(3-hydroxymyristoyl)glucosamine acyltransferase, EC 2.3.1.191
   (R)-3-Hydroxytetradecanoyl-[acyl-carrier protein] + UDP-3-O-(3-hydroxytetradecanoyl)-D-glucosamine -> Acyl carrier protein + H+ + UDP-2,3-bis(3-hydroxytetradecanoyl)glucosamine  (cytosol)
   Genes: ACZ24214_1

28. Lipid A disaccaride synthase, EC 2.4.1.182
   2,3-Bis(3-hydroxytetradecanoyl)-beta-D-glucosaminyl 1-phosphate + UDP-2,3-bis(3-hydroxytetradecanoyl)glucosamine -> H+ + Lipid A Disaccharide + UDP  (cytosol)
   Genes: ACZ24221_1

29. Tetraacyldisaccharide 4'kinase, EC 2.7.1.130
   ATP + Lipid A Disaccharide -> ADP + H+ + 2,3,2'3'-Tetrakis(beta-hydroxymyristoyl)-D-glucosaminyl-1,6-beta-D-glucosamine 1,4'-bisphosphate  (cytosol)
   Genes: ACZ24224_1

30. UDP-sugar hydrolase, EC 3.6.1.54
   H2O + UDP-2,3-bis(3-hydroxytetradecanoyl)glucosamine -> 2 H+ + 2,3-Bis(3-hydroxytetradecanoyl)-beta-D-glucosaminyl 1-phosphate + UMP  (cytosol)

31. Endotoxin Synthesis (myristoyl transferase), EC 2.3.1.243
   KDO(2)-lipid IV(A) with laurate + Myristoyl-ACP (n-C14:0ACP) -> Acyl carrier protein + KDO(2)-lipid (A)  (cytosol)

32. Heptosyltransferase I (LPS core synthesis), EC 2.4
   ADP-L-glycero-D-manno-heptose + KDO(2)-lipid (A) -> ADP + H+ + Heptosyl-kdo2-lipidA  (cytosol)

33. Heptosyltransferase II (LPS core synthesis), EC 2
   ADP-L-glycero-D-manno-heptose + Heptosyl-kdo2-lipidA -> ADP + H+ + Heptosyl-heptosyl-kdo2-lipidA  (cytosol)
   Genes: ACZ24441_1

34. Glucosyltransferase (LPS core synthesis) (glucosyl-(1->4Hep1)-heptosyl-(1->3)-heptosyl-(1->5)-kdo2-lipidA)
   Heptosyl-heptosyl-kdo2-lipidA + UDPglucose -> H+ + UDP + Glucosyl-heptosyl-heptosyl-kdo2-lipidA  (cytosol)
   Genes: ACZ23706_1

35. Heptosyltransferase (LPS core synthesis) (heptosyl-(1->3Hep2)-glucosyl-(1->4Hep1)-heptosyl-(1->3)-heptosyl-(1->5)-kdo2-lipidA)
   ADP-L-glycero-D-manno-heptose + Glucosyl-heptosyl-heptosyl-kdo2-lipidA -> ADP + H+ + Heptosyl-glucosyl-heptosyl-heptosyl-kdo2-lipidA  (cytosol)

36. Geobacter metallireucens modelified lipid A transport via ABC system (periplasm)
   ATP [cytosol] + H2O [cytosol] + Heptosyl-glucosyl-heptosyl-heptosyl-kdo2-lipidA [cytosol] -> ADP [cytosol] + H+ [cytosol] + Phosphate [cytosol] + Heptosyl-glucosyl-heptosyl-heptosyl-kdo2-lipidA [periplasm]
   Genes: ACZ24222_1

37. 4-amino-4-deoxy-L-arabinotransferase (LPS lipid A modification, periplasmic face of membrane))
   Undecaprenyl phosphate-4-amino-4-deoxy-L-arabinose + Heptosyl-glucosyl-heptosyl-heptosyl-kdo2-lipidA -> Undecaprenyl phosphate + 4-Amino-4-deoxy-L-arabinose modified core oligosaccharide lipid A (G. metallireducens, variant 1)  (periplasm)
   Genes: ACZ25367_1

38. G. metallireducens core lipid A transport via ABC system (periplasm to extracellular)
   ATP [cytosol] + H2O [cytosol] + 4-Amino-4-deoxy-L-arabinose modified core oligosaccharide lipid A (G. metallireducens, variant 1) [periplasm] -> ADP [cytosol] + H+ [cytosol] + Phosphate [cytosol] + 4-Amino-4-deoxy-L-arabinose modified core oligosaccharide lipid A (G. metallireducens, variant 1) [extracellular space]

39. Lipid A transport via ABC system (periplasm)
   ATP [cytosol] + H2O [cytosol] + KDO(2)-lipid (A) [cytosol] -> ADP [cytosol] + H+ [cytosol] + Phosphate [cytosol] + KDO(2)-lipid (A) [periplasm]
   Genes: ACZ24222_1 or ACZ24575_1

40. Phosphoethanolamine transferase (c-C16:1)
   KDO(2)-lipid (A) + Phosphatidylethanolamine (dioctadec-11-enoyl, n-C18:1) -> 1,2-Diacyl-sn-glycerol (dioctadec-11-enoyl, n-C18:1) + Phosphoethanolamine KDO(2)-lipid (A)  (periplasm)
   Genes: ACZ24505_1

41. Phosphoethanolamine lipid A transport via vector (periplasm to extracellular)
   Phosphoethanolamine KDO(2)-lipid (A) [periplasm] -> Phosphoethanolamine KDO(2)-lipid (A) [extracellular space]

42. Sedoheptulose 7-phosphate isomerase, EC 5.3.1.28
   Sedoheptulose 7-phosphate -> D-Glycero-D-manno-heptose 7-phosphate  (cytosol)
   Genes: ACZ24436_1

43. D-glycero-D-manno-heptose 7-phosphate kinase
   ATP + D-Glycero-D-manno-heptose 7-phosphate -> ADP + D-Glycero-D-manno-heptose 1,7-bisphosphate + H+  (cytosol)
   Genes: ACZ24437_1

44. D-glycero-D-manno-heptose 1,7-bisphosphate phosphatase
   D-Glycero-D-manno-heptose 1,7-bisphosphate + H2O -> D-Glycero-D-manno-heptose 1-phosphate + Phosphate  (cytosol)
   Genes: ACZ24439_1

45. D-glycero-D-manno-hepose 1-phosphate adenyltransferase, EC 2.7.7.70
   ATP + D-Glycero-D-manno-heptose 1-phosphate + H+ -> ADP-D-glycero-D-manno-heptose + Diphosphate  (cytosol)
   Genes: ACZ24437_1

46. ADP-D-glycero-D-manno-heptose epimerase, EC 5.1.3.20
   ADP-D-glycero-D-manno-heptose -> ADP-L-glycero-D-manno-heptose  (cytosol)
   Genes: ACZ24438_1

47. UDP-N-acetylglucosamine 3-dehydrogenase, NAD-dependent
   NAD+ + UDP-N-acetyl-D-glucosamine <-> H+ + NADH + UDP-2-acetamido-2-deoxy-alpha-D-ribo-hexopyranos-3-ulose  (cytosol)

48. UDP-2-acetamido-2-deoxy-alpha-D-ribo-hexopyranos-3-ulose 3-aminotransferase
   L-Glutamate + UDP-2-acetamido-2-deoxy-alpha-D-ribo-hexopyranos-3-ulose <-> 2-Oxoglutarate + UDP-2-N-acetylglucose-2,3-diamine  (cytosol)

49. UDP-4''-ketopentose:UDP-4-amino-4-deoxy-L-arabinose aminotransferase, EC 2.6.1.87
   L-Glutamate + UDP-4-keto-pyranose <-> 2-Oxoglutarate + Uridine 5''-diphospho-{beta}-4-deoxy-4-amino-L-arabinose  (cytosol)
   Genes: ACZ24355_1

50. UDP-glucuronate C-4'' decarboxylase, EC 1.1.1.305
   NAD+ + UDP-D-glucuronate -> CO2 + NADH + UDP-4-keto-pyranose  (cytosol)

51. Transport (cytoplasm to periplasm)
   Undecaprenyl phosphate-4-amino-4-deoxy-L-arabinose [cytosol] -> Undecaprenyl phosphate-4-amino-4-deoxy-L-arabinose [periplasm]

Genes: ACZ24438_1, ACZ24229_1, ACZ23706_1, ACZ24222_1, ACZ24437_1, ACZ24439_1, ACZ24441_1, ACZ24225_1, ACZ24228_1, ACZ24226_1, ACZ25367_1, ACZ24575_1, ACZ24221_1, ACZ24223_1, ACZ24505_1, ACZ24436_1, ACZ24224_1, ACZ24214_1, ACZ24218_1, ACZ24355_1, ACZ24216_1

Subsystem: Lipopolysaccharide Biosynthesis / Recycling